Reactions with no subsystem in Pantoea dispersa
Subsystem of Pantoea.dispersa_17_model (LanCong07/maize), a genome-scale metabolic model of Pantoea dispersa. It holds 103 reactions.

1. Acyl-CoA dehydrogenase (decanoyl-CoA) (ACOAD4), EC 1.3.99.3
   Decanoyl-CoA (n-C10:0CoA) + NAD+ -> Trans-Dec-2-enoyl-CoA + H+ + NADH  (cytosol)

2. 2',3'-Cyclic AMP exchange (EX_23camp_e)
   2',3'-Cyclic AMP <->  (extracellular space)

3. 2',3'-Cyclic CMP exchange (EX_23ccmp_e)
   2',3'-Cyclic CMP <->  (extracellular space)

4. 2',3'-Cyclic GMP exchange (EX_23cgmp_e)
   2',3'-Cyclic GMP <->  (extracellular space)

5. 2',3'-Cyclic UMP exchange (EX_23cump_e)
   2',3'-Cyclic UMP <->  (extracellular space)

6. 2-Oxobutanoate exchange (EX_2obut_e)
   2-Oxobutanoate <->  (extracellular space)

7. 4-Aminobutanoate exchange (EX_4abut_e)
   4-Aminobutanoate <->  (extracellular space)

8. 6 Phospho D gluconate exchange (EX_6pgc_e)
   6-Phospho-D-gluconate <->  (extracellular space)

9. L-alanine-D-glutamate-meso-2,6-diaminoheptanedioate exchange (EX_LalaDgluMdap_e)
   L-alanine-D-glutamate-meso-2,6-diaminoheptanedioate <->  (extracellular space)

10. R  3 hydroxyoctanoic acid exchange (EX_R_3hocta_e)
   3 hydroxyoctanoic acid <->  (extracellular space)

11. R  3 Hydroxytetradecanoic acid exchange (EX_R_3httdca_e)
   3 Hydroxytetradecanoic acid <->  (extracellular space)

12. Acetate exchange (EX_ac_e)
   Acetate <->  (extracellular space)

13. Exchange of N-Acetyl-L-Glutamate (EX_acglu_e)
   N-Acetyl-L-glutamate <->  (extracellular space)

14. N-Acetyl-D-mannosamine exchange (EX_acmana_e)
   N-Acetyl-D-mannosamine <->  (extracellular space)

15. Adenosine exchange (EX_adn_e)
   Adenosine <->  (extracellular space)

16. 2-Oxoglutarate exchange (EX_akg_e)
   2-Oxoglutarate <->  (extracellular space)

17. Beta-Alanine exchange (EX_ala_B_e)
   Beta-Alanine <->  (extracellular space)

18. L-Alanine exchange (EX_ala__L_e)
   L-Alanine <->  (extracellular space)

19. D-Alanyl-D-alanine exchange (EX_alaala_e)
   D-Alanyl-D-alanine <->  (extracellular space)

20. AMP exchange (EX_amp_e)
   AMP <->  (extracellular space)

21. N-Acetyl-D-glucosamine(anhydrous)N-Acetylmuramic acid exchange (EX_anhgm_e)
   N-Acetyl-D-glucosamine(anhydrous)N-Acetylmuramic acid <->  (extracellular space)

22. L-Arginine exchange (EX_arg__L_e)
   L-Arginine <->  (extracellular space)

23. L-Asparagine exchange (EX_asn__L_e)
   L-Asparagine <->  (extracellular space)

24. L-Aspartate exchange (EX_asp__L_e)
   L-Aspartate <->  (extracellular space)

25. Calcium exchange (EX_ca2_e), EC 3.6.3.8
   Calcium <->  (extracellular space)

26. Cellulose (n=4 repeating units) exchange (EX_cell4_e)
   Cellulose (n=4 repeating units) <->  (extracellular space)

27. Cellobiose exchange (EX_cellb_e)
   Cellobiose <->  (extracellular space)

28. Cys-Gly exchange (EX_cgly_e)
   Cys Gly <->  (extracellular space)

29. Choline exchange (EX_chol_e)
   Choline <->  (extracellular space)

30. Chloride exchange (EX_cl_e)
   Chloride <->  (extracellular space)

31. CMP exchange (EX_cmp_e)
   CMP <->  (extracellular space)

32. CO2 exchange (EX_co2_e)
   CO2 <->  (extracellular space)

33. EX coa LPAREN e RPAREN (EX_coa_e)
   CoA <->  (extracellular space)

34. Co2+ exchange (EX_cobalt2_e)
   Co2+ <->  (extracellular space)

35. Cu2+ exchange (EX_cu2_e)
   Copper <->  (extracellular space)

36. L-Cysteine exchange (EX_cys__L_e)
   L-Cysteine <->  (extracellular space)

37. Cytidine exchange (EX_cytd_e)
   Cytidine <->  (extracellular space)

38. Decanoate (n-C10:0) exchange (EX_dca_e)
   Decanoate (n-C10:0) <->  (extracellular space)

39. Deoxy D Ribose exchange (EX_drib_e)
   Deoxyribose <->  (extracellular space)

40. DTMP exchange (EX_dtmp_e)
   DTMP <->  (extracellular space)

41. D-fructose 6-phosphate exchange (EX_f6p_e)
   D-Fructose 6-phosphate <->  (extracellular space)

42. Fe2+ exchange (EX_fe2_e)
   Fe2+ <->  (extracellular space)

43. Fe3+ exchange (EX_fe3_e)
   Iron (Fe3+) <->  (extracellular space)

44. Ferrypyoverdine  P putida KT2440 specific  exchange (EX_fe3pyovd_kt_e)
   Ferrypyoverdine P putida KT2440 specific <->  (extracellular space)

45. EX fol LPAREN e RPAREN (EX_fol_e)
   Folate <->  (extracellular space)

46. D-Glucose 1-phosphate exchange (EX_g1p_e)
   D-Glucose 1-phosphate <->  (extracellular space)

47. D-Galactose exchange (EX_gal_e)
   D-Galactose <->  (extracellular space)

48. D-Glucosamine 6-phosphate exchange (EX_gam6p_e)
   D-Glucosamine 6-phosphate <->  (extracellular space)

49. L-Glutamine exchange (EX_gln__L_e)
   L-Glutamine <->  (extracellular space)

50. Glycine exchange (EX_gly_e)
   Glycine <->  (extracellular space)

51. Glycine betaine exchange (EX_glyb_e)
   Glycine betaine <->  (extracellular space)

52. EX_glyglygln_e
   Glycine-glycine-glutamine tripeptide <->  (extracellular space)

53. GMP exchange (EX_gmp_e)
   GMP <->  (extracellular space)

54. Guanosine exchange (EX_gsn_e)
   Guanosine <->  (extracellular space)

55. H2O exchange (EX_h2o_e)
   H2O <->  (extracellular space)

56. H+ exchange (EX_h_e)
   H+ <->  (extracellular space)

57. EX hco3 LPAREN e RPAREN (EX_hco3_e)
   Bicarbonate <->  (extracellular space)

58. L-homocysteine exchange (EX_hcys__L_e)
   L-Homocysteine <->  (extracellular space)

59. Hexanoate (n-C6:0) exchange (EX_hxa_e)
   Hexanoate (n-C6:0) <->  (extracellular space)

60. L-Isoleucine exchange (EX_ile__L_e)
   L-Isoleucine <->  (extracellular space)

61. Indole exchange (EX_indole_e)
   Indole <->  (extracellular space)

62. K+ exchange (EX_k_e)
   Potassium <->  (extracellular space)

63. Lactose exchange (EX_lcts_e)
   Lactose <->  (extracellular space)

64. L-Leucine exchange (EX_leu__L_e)
   L-Leucine <->  (extracellular space)

65. EX_lysglugly_e
   Lysine-glutamine-glycine tripeptide <->  (extracellular space)

66. L-Malate exchange (EX_mal__L_e)
   L-Malate <->  (extracellular space)

67. L-Methionine exchange (EX_met__L_e)
   L-Methionine <->  (extracellular space)

68. Mg exchange (EX_mg2_e)
   Magnesium <->  (extracellular space)

69. Mn2+ exchange (EX_mn2_e)
   Manganese <->  (extracellular space)

70. Nicotinate exchange (EX_nac_e)
   Nicotinate <->  (extracellular space)

71. Ammonia exchange (EX_nh4_e)
   Ammonium <->  (extracellular space)

72. NMN exchange (EX_nmn_e)
   NMN <->  (extracellular space)

73. Nitrite exchange (EX_no2_e)
   Nitrite <->  (extracellular space)

74. O2 exchange (EX_o2_e)
   O2 <->  (extracellular space)

75. Octadecanoate (n-C18:0) exchange (EX_ocdca_e)
   Octadecanoate (n-C18:0) <->  (extracellular space)

76. Octadecenoate (n-C18:1) exchange (EX_ocdcea_e)
   Octadecenoate (n-C18:1) <->  (extracellular space)

77. Octanoate (n-C8:0) exchange (EX_octa_e)
   Octanoate (n-C8:0) <->  (extracellular space)

78. L-Phenylalanine exchange (EX_phe__L_e)
   L-Phenylalanine <->  (extracellular space)

79. Phosphate exchange (EX_pi_e)
   Phosphate <->  (extracellular space)

80. (R)-Pantothenate exchange (EX_pnto__R_e)
   (R)-Pantothenate <->  (extracellular space)

81. Propanoyl phosphate exchange (EX_ppap_e)
   Propanoyl phosphate <->  (extracellular space)

82. L-Proline exchange (EX_pro__L_e)
   L-Proline <->  (extracellular space)

83. L-Prolinylglycine exchange (EX_progly_e)
   L-Prolinylglycine <->  (extracellular space)

84. EX_prohisglu_e
   Proline-histidine-glutamine tripeptide <->  (extracellular space)

85. Pyoverdine  P putida specific  exchange (EX_pyovd_kt_e)
   Pyoverdine P putida specific <->  (extracellular space)

86. Pyruvate exchange (EX_pyr_e)
   Pyruvate <->  (extracellular space)

87. D-Ribose exchange (EX_rib__D_e)
   D-Ribose <->  (extracellular space)

88. Riboflavin exchange (EX_ribflv_e)
   Riboflavin C17H20N4O6 <->  (extracellular space)

89. 4-Hydroxy-benzyl alcohol exchange (EX_salc_e)
   Salicylate <->  (extracellular space)

90. D-Serine exchange (EX_ser__D_e)
   D-Serine <->  (extracellular space)

91. EX_serglugly_e
   Serine-glutamine-glycine tripeptide <->  (extracellular space)

92. Sulfate exchange (EX_so4_e)
   Sulfate <->  (extracellular space)

93. Succinate exchange (EX_succ_e)
   Succinate <->  (extracellular space)

94. Thiamin exchange (EX_thm_e)
   Thiamin <->  (extracellular space)

95. L-Threonine exchange (EX_thr__L_e)
   L-Threonine <->  (extracellular space)

96. L-Tryptophan exchange (EX_trp__L_e)
   L-Tryptophan <->  (extracellular space)

97. L-Tyrosine exchange (EX_tyr__L_e)
   L-Tyrosine <->  (extracellular space)

98. EX_uaccg_e
   UDP-N-acetyl-3-O-(1-carboxyvinyl)-D-glucosamine <->  (extracellular space)

99. Undecaprenyl phosphate exchange (EX_udcpp_e)
   Undecaprenyl phosphate <->  (extracellular space)

100. Uridine exchange (EX_uri_e)
   Uridine <->  (extracellular space)

101. L-Valine exchange (EX_val__L_e)
   L-Valine <->  (extracellular space)

102. Zinc exchange (EX_zn2_e)
   Zinc <->  (extracellular space)

103. Biomass reaction (Growth)
   0.000223 10-Formyltetrahydrofolate + 0.513689 L-Alanine + 0.000223 S-Adenosyl-L-methionine + 0.295792 L-Arginine + 0.241055 L-Asparagine + 0.241055 L-Aspartate + 54.1248 ATP + 0.005205 Calcium + 0.005205 Chloride + 0.000576 CoA + 0.0001 Co2+ + 0.133508 CTP + 0.000709 Copper + 0.09158 L-Cysteine + 0.026166 DATP + 0.027017 DCTP + 0.027017 DGTP + 0.026166 DTTP + 0.000223 FAD + 0.006715 Fe2+ + 0.007808 Iron (Fe3+) + 0.26316 L-Glutamine + 0.26316 L-Glutamate + 0.612638 Glycine + 0.215096 GTP + 48.6015 H2O + 0.094738 L-Histidine + 0.290529 L-Isoleucine + 0.195193 Potassium + 0.450531 L-Leucine + 0.343161 L-Lysine + 0.153686 L-Methionine + 0.008675 Magnesium + 0.000223 5,10-Methylenetetrahydrofolate + 0.000691 Manganese + 0.0001 Menaquinol 8 + 0.001831 NAD+ + 0.000447 NADP+ + 0.185265 L-Phenylalanine + 0.221055 L-Proline + 0.000223 Pyridoxal 5'-phosphate + 0.000223 Riboflavin C17H20N4O6 + 0.215792 L-Serine + 0.004338 Sulfate + 0.000223 5,6,7,8-Tetrahydrofolate + 0.000223 Thiamine diphosphate + 0.253687 L-Threonine + 0.056843 L-Tryptophan + 0.137896 L-Tyrosine + 0.1 Undecaprenyl-diphospho-N-acetylmuramoyl-(N-acetylglucosamine)-L-ala-D-glu-meso-2,6-diaminopimeloyl-D-ala-D-ala + 0.144104 UTP + 0.423162 L-Valine + 0.000341 Zinc -> 53.95 ADP + 53.95 H+ + 53.9457 Phosphate + 0.773903 Diphosphate  (cytosol)